Pathway: Glutathione metabolism - Lacticaseibacillus paracasei LC2W
KEGG pathway lce00480
Organism: Lacticaseibacillus paracasei LC2W (Prokaryotes > Bacteria > Bacilli > Lacticaseibacillus)
The steps and any description are KEGG's general ones. This genome's genes are matched to them by orthology.
Class: Metabolism > Metabolism of other amino acids

Reactions
- L-Glutamate => gamma-L-Glutamyl-L-cysteine. ATP + L-Glutamate + L-Cysteine <=> ADP + Orthophosphate + gamma-L-Glutamyl-L-cysteine (R00894, EC 6.3.2.2). Catalysed by glutamate---cysteine ligase / glutathione synthase: gshAB (LC2W_1362).
- gamma-L-Glutamyl-L-cysteine => Glutathione. ATP + gamma-L-Glutamyl-L-cysteine + Glycine <=> ADP + Orthophosphate + Glutathione (R00497, EC 6.3.2.3). Catalysed by glutamate---cysteine ligase / glutathione synthase: gshAB.
- NADPH + Glutathione disulfide => NADP+ + Glutathione. 2 Glutathione + NADP+ <=> Glutathione disulfide + NADPH + H+ (R00115, EC 1.8.1.7). Catalysed by glutathione reductase (NADPH): LC2W_2335, LC2W_2785.
- Glutathione => Glutathione disulfide. Hydrogen peroxide + 2 Glutathione <=> Glutathione disulfide + 2 H2O (R00274, EC 1.11.1.9). Catalysed by glutathione peroxidase: LC2W_0992.
- Cys-Gly => Glycine + L-Cysteine. Cys-Gly + H2O <=> L-Cysteine + Glycine (R00899, EC 3.4.11.2). Catalysed by aminopeptidase N: LC2W_0533.
- RX + Glutathione => R-S-Glutathione. RX + Glutathione <=> Halide + R-S-Glutathione (R03522, EC 2.5.1.18). Catalysed by glutathione S-transferase: LC2W_1383.
- R-S-Cysteinylglycine => S-Substituted L-cysteine + Glycine. R-S-Cysteinylglycine + H2O <=> S-Substituted L-cysteine + Glycine (R04951, EC 3.4.11.2). Catalysed by aminopeptidase N: LC2W_0533.
- NADP+ => NADPH. 6-Phospho-D-gluconate + NADP+ <=> D-Ribulose 5-phosphate + CO2 + NADPH + H+ (R01528, EC 1.1.1.44). Catalysed by 6-phosphogluconate dehydrogenase: LC2W_0218, gnd (LC2W_1855).
- NADP+ => NADPH. beta-D-Glucose 6-phosphate + NADP+ <=> D-Glucono-1,5-lactone 6-phosphate + NADPH + H+ (R02736, EC 1.1.1.363, 1.1.1.49). Catalysed by glucose-6-phosphate 1-dehydrogenase: LC2W_0853.
- L-Ornithine => Putrescine. L-Ornithine <=> Putrescine + CO2 (R00670, EC 4.1.1.17). Catalysed by ornithine decarboxylase: LC2W_1828.
